A KEGG organism pathway
Organism: Mycobacterium sp. VKM Ac-1817D (Prokaryotes > Bacteria > Actinomycetota > Mycobacterium)
Genes are placed on KEGG's reference pathway by orthology. The organism may not use every step.

[Reactions]
  2-Amino-3-carboxymuconate semialdehyde => 2-Aminomuconate semialdehyde. 2-Amino-3-carboxymuconate semialdehyde <=> 2-Aminomuconate semialdehyde + CO2 (R04323, EC 4.1.1.45). Catalysed by aminocarboxymuconate-semialdehyde decarboxylase: G155_18745.
  3-Hydroxyanthranilate => Cinnavalininate. 2 3-Hydroxyanthranilate + 4 Oxygen <=> Cinnavalininate + 2 Superoxide + 2 Hydrogen peroxide + 2 H+ (R02670, EC 1.11.1.21, 1.11.1.6). Catalysed by catalase: G155_08195, G155_13935; catalase-peroxidase: G155_15735, G155_28535.
  Indole-3-acetaldehyde => Indole-3-acetate. Indole-3-acetaldehyde + NAD+ + H2O <=> Indole-3-acetate + NADH + H+ (R02678, EC 1.2.1.3). Catalysed by aldehyde dehydrogenase (NAD+): G155_10815, G155_05120, G155_20475, G155_20525, G155_01255, G155_01350, G155_13830, G155_04170, G155_12000.
  (Indol-3-yl)acetamide => Indole-3-acetate. (Indol-3-yl)acetamide + H2O <=> Indole-3-acetate + Ammonia (R03096, EC 3.5.1.4). Catalysed by amidase: G155_16025, G155_19135, G155_08475, G155_11930, amiE (G155_07555), G155_02090.
  3-Hydroxykynurenamine => 4,8-Dihydroxyquinoline. 3-Hydroxykynurenamine + Oxygen <=> 4,8-Dihydroxyquinoline + Ammonia + Hydrogen peroxide (R04907, EC 1.4.3.4). Catalysed by monoamine oxidase: G155_02700, G155_09930, G155_16840.
  2-Oxoadipate => Glutaryl-CoA. 2-Oxoadipate + CoA + NAD+ <=> Glutaryl-CoA + CO2 + NADH + H+ (R01933, EC 1.2.1.-). Catalysed by dihydrolipoyl dehydrogenase: G155_25880.
  Glutaryl-CoA => Crotonoyl-CoA. Glutaryl-CoA + Electron-transferring flavoprotein <=> Crotonoyl-CoA + Reduced electron-transferring flavoprotein + CO2 (R02488, EC 1.3.8.6). Catalysed by glutaryl-CoA dehydrogenase: G155_07945, G155_09885.
  Crotonoyl-CoA => (S)-3-Hydroxybutanoyl-CoA. (S)-3-Hydroxybutanoyl-CoA <=> Crotonoyl-CoA + H2O (R03026, EC 4.2.1.17). Catalysed by enoyl-CoA hydratase: G155_22985, G155_20175, G155_14235, G155_11180; 3-hydroxyacyl-CoA dehydrogenase / enoyl-CoA hydratase / 3-hydroxybutyryl-CoA epimerase: G155_05695.
  (S)-3-Hydroxybutanoyl-CoA => Acetoacetyl-CoA. (S)-3-Hydroxybutanoyl-CoA + NAD+ <=> Acetoacetyl-CoA + NADH + H+ (R01975, EC 1.1.1.35). Catalysed by 3-hydroxyacyl-CoA dehydrogenase: G155_00535; 3-hydroxyacyl-CoA dehydrogenase / enoyl-CoA hydratase / 3-hydroxybutyryl-CoA epimerase: G155_05695.
  Acetoacetyl-CoA => Acetyl-CoA. 2 Acetyl-CoA <=> CoA + Acetoacetyl-CoA (R00238, EC 2.3.1.16, 2.3.1.9). Catalysed by acetyl-CoA C-acetyltransferase: G155_22965, G155_10630, G155_16405, G155_05690, G155_06395, G155_01955, G155_04795, G155_21215, G155_01490, G155_24470, G155_26180, G155_26270.
  5-Hydroxykynurenamine => 4,6-Dihydroxyquinoline. 5-Hydroxykynurenamine + H2O + Oxygen <=> 4,6-Dihydroxyquinoline + Ammonia + Hydrogen peroxide + H2O (R04908, EC 1.4.3.4). Catalysed by monoamine oxidase: G155_02700, G155_09930, G155_16840.
  Serotonin => 5-Hydroxyindoleacetaldehyde. Serotonin + H2O + Oxygen <=> 5-Hydroxyindoleacetaldehyde + Ammonia + Hydrogen peroxide (R02908, EC 1.4.3.4). Catalysed by monoamine oxidase: G155_02700, G155_09930, G155_16840.
  5-Hydroxyindoleacetaldehyde => 5-Hydroxyindoleacetate. 5-Hydroxyindoleacetaldehyde + NAD+ + H2O <=> 5-Hydroxyindoleacetate + H+ + NADH (R04903, EC 1.2.1.3). Catalysed by aldehyde dehydrogenase (NAD+): G155_10815, G155_05120, G155_20475, G155_20525, G155_01255, G155_01350, G155_13830, G155_04170, G155_12000.
  Tryptamine => Indole-3-acetaldehyde. Tryptamine + H2O + Oxygen <=> Indole-3-acetaldehyde + Ammonia + Hydrogen peroxide (R02173, EC 1.4.3.4). Catalysed by monoamine oxidase: G155_02700, G155_09930, G155_16840.

Name of this pathway: Tryptophan metabolism - Mycobacterium sp. VKM Ac-1817D
KEGG pathway myv00380
Class: Metabolism > Amino acid metabolism
